One subsystem of Diaphorobacter-nitroreducens (paromita98/RECONSTRUCTION-OF-GENOME-SCALE-METABOLIC-MODEL), a genome-scale metabolic model of Diaphorobacter nitroreducens: 13 reactions and 8 genes.

1. quinone reductase, EC 7.1.1.2, 1.6.5.3
   H+ + NADH + Menaquinone 7 → NAD + mql7  (cytosol)
   Genes: NZ_CP016278_1_1118562_1119161 or NZ_CP016278_1_3183766_3183170 or NZ_CP016278_1_411524_413077

2. NADH:ubiquinone oxidoreductase, EC 7.1.1.2, 1.6.5.3
   H+ + NADH + Q → NAD + QH2  (cytosol)
   Genes: (NZ_CP016278_1_2272891_2271641 and NZ_CP016278_1_2277726_2276713 and (NZ_CP016278_1_2281157_2279952 or NZ_CP016278_1_4005098_4006657) and NZ_CP016278_1_2283225_2281762) or NZ_CP016278_1_411524_413077

3. NADH dehydrogenase (ubiquinone-8 & 3 protons) (periplasm), EC 7.1.1.2, 1.6.5.3
   5 H+ [cytosol] + NADH [cytosol] + Ubiquinone-8 [cytosol] ⇌ NAD [cytosol] + 4 H+ [extracellular space] + Ubiquinol-8 [cytosol]
   Genes: NZ_CP016278_1_411524_413077

4. dihydronicotinamide adenine dinucleotide-coenzyme Q reductase, EC 7.1.1.2, 1.6.5.3
   H+ + NADH + Ubiquinone-8 → NAD + Ubiquinol-8  (cytosol)
   Genes: NZ_CP016278_1_411524_413077

5. Complex I dehydrogenase, EC 7.1.1.2, 1.6.5.3
   H+ + NADH + Ubiquinone-6 → NAD + Ubiquinol-6  (cytosol)
   Genes: NZ_CP016278_1_411524_413077

6. NADH dehydrogenase (menaquinone-7 & 4 protons), EC 7.1.1.2, 1.6.5.3
   5 H+ [cytosol] + NADH [cytosol] + Menaquinone 7 [cytosol] → NAD [cytosol] + 4 H+ [extracellular space] + mql7 [cytosol]
   Genes: NZ_CP016278_1_411524_413077

7. NADH dehydrogenase (methylmenaquinone-7 & 4 protons), EC 7.1.1.2, 1.6.5.3
   5 H+ [cytosol] + NADH [cytosol] + methylmenaquinone 7 [cytosol] ⇌ NAD [cytosol] + 4 H+ [extracellular space] + methymenaquinol 7 [cytosol]
   Genes: NZ_CP016278_1_411524_413077

8. NADH dehydrogenase (menaquinone-8 & 0 protons), EC 7.1.1.2, 1.6.5.3
   H+ + NADH + Menaquinone 8 → NAD + Menaquinol 8  (cytosol)
   Genes: NZ_CP016278_1_411524_413077

9. NADH dehydrogenase (menaquinone-8 & 3 protons) (periplasm), EC 7.1.1.2, 1.6.5.3
   NAD [cytosol] + 3 H+ [extracellular space] + Menaquinol 8 [cytosol] → 4 H+ [cytosol] + NADH [cytosol] + Menaquinone 8 [cytosol]
   Genes: NZ_CP016278_1_411524_413077

10. NADH dehydrogenase (menaquinone-8 & 2 protons), EC 7.1.1.2, 1.6.5.3
   3 H+ [cytosol] + NADH [cytosol] + Menaquinone 8 [cytosol] → NAD [cytosol] + 2 H+ [extracellular space] + Menaquinol 8 [cytosol]
   Genes: NZ_CP016278_1_411524_413077

11. NADH dehydrogenase (demethylmenaquinone-8 & 3 protons) (periplasm), EC 7.1.1.2, 1.6.5.3
   NAD [cytosol] + 3 H+ [extracellular space] + 2-Demethylmenaquinol 8 [cytosol] → 4 H+ [cytosol] + NADH [cytosol] + 2-Demethylmenaquinone 8 [cytosol]
   Genes: NZ_CP016278_1_411524_413077

12. quinone reductase, EC 7.1.1.2, 1.6.5.3
   H+ + NADH + 2-Demethylmenaquinone 8 → NAD + 2-Demethylmenaquinol 8  (cytosol)
   Genes: NZ_CP016278_1_1118562_1119161 or NZ_CP016278_1_3183766_3183170 or NZ_CP016278_1_411524_413077

13. NADH dehydrogenase (demethylmenaquinone-8 & 2.8 protons), EC 7.1.1.2, 1.6.5.3
   3.8 H+ [cytosol] + NADH [cytosol] + 2-Demethylmenaquinone 8 [cytosol] → NAD [cytosol] + 2.8 H+ [extracellular space] + 2-Demethylmenaquinol 8 [cytosol]
   Genes: NZ_CP016278_1_411524_413077

Genes: NZ_CP016278_1_1118562_1119161, NZ_CP016278_1_3183766_3183170, NZ_CP016278_1_411524_413077, NZ_CP016278_1_2272891_2271641, NZ_CP016278_1_2277726_2276713, NZ_CP016278_1_2281157_2279952, NZ_CP016278_1_4005098_4006657, NZ_CP016278_1_2283225_2281762

Subsystem: NADH to cytochrome bo oxidase electron transfer I